One subsystem of AGORA2 Escherichia coli KTE74, a genome-scale metabolic model of Escherichia coli KTE74, version 2.01: 7 reactions and 24 genes.

reaction | equation | compartment | EC | gene rule | PMID
GTP:alpha-D-glucose-1-phosphate guanylyltransferase | D-Glucose 1-phosphate + GTP + H+ -> GDP-glucose + Diphosphate | cytosol | - | WP_000011609.1 or WP_000030744.1 or A1UK_RS18005 or A1UK_RS07495 | -
CDP-3,6-dideoxy-D-glucose 2-epimerase | CDP-3,6-dideoxy-D-glucose <-> CDP-3,6-dideoxy-D-mannose | cytosol | - | WP_000866674.1 or A1UK_RS03185 or WP_032142862.1 or WP_000735124.1 or A1UK_RS07470 or A1UK_RS12455 | -
ADP:glucose-1-phosphate adenylyltransferase | ADP + D-Glucose 1-phosphate + H+ <-> ADP alpha-D-glucoside(2-) + phosphate | cytosol | - | WP_001571787.1 | -
Glucose-1-Phosphate Thymidylyltransferase | dTTP + D-Glucose 1-phosphate + H+ -> dTDP-glucose(2-) + Diphosphate | cytosol | 2.7.7.24 | WP_000857549.1 or WP_000676059.1 or A1UK_RS12440 or A1UK_RS0123970 or A1UK_RS03170 | -
DTDPglucose 4, 6-Dehydratase | dTDP-glucose(2-) -> dTDP-4-dehydro-6-deoxy-alpha-D-glucose(2-) + H2O | cytosol | 4.2.1.46 | A1UK_RS12430 or A1UK_RS03175 or WP_000699418.1 or WP_001572135.1 | -
ADP:D-ribose-5-phosphate adenylyltransferase | ADP + H+ + alpha-D-Ribose 5-phosphate <-> ADPribose + phosphate | cytosol | - | A1UK_RS21735 or WP_000859542.1 | -
ATP:D-ribose-5-phosphate 1-phosphotransferase | ATP + alpha-D-Ribose 5-phosphate <-> ADP + H+ + D-Ribose 1,5-bisphosphate | cytosol | - | WP_000068076.1 or A1UK_RS16595 | -

Genes: WP_000011609.1, WP_000030744.1, A1UK_RS18005, A1UK_RS07495, WP_000866674.1, A1UK_RS03185, WP_032142862.1, WP_000735124.1, A1UK_RS07470, A1UK_RS12455, WP_001571787.1, WP_000857549.1, WP_000676059.1, A1UK_RS12440, A1UK_RS0123970, A1UK_RS03170, A1UK_RS21735, WP_000859542.1, WP_000068076.1, A1UK_RS16595, A1UK_RS12430, A1UK_RS03175, WP_000699418.1, WP_001572135.1

Subsystem: Nucleotide sugar metabolism